Biosynthesis of amino acids - Methylobacterium fujisawaense
KEGG pathway mfuj01230
Organism: Methylobacterium fujisawaense (Prokaryotes > Bacteria > Alphaproteobacteria > Methylobacterium)
Genes are placed on KEGG's reference pathway by orthology. The organism may not use every step.
Only part of this genome's gene assignments is listed here.
Class: Pathway map

Valine/isoleucine biosynthesis, pyruvate => valine / 2-oxobutanoate => isoleucine (module M00019, complete in this genome):
1) Pyruvate => (S)-2-Acetolactate. (S)-2-Acetolactate + CO2 <=> 2 Pyruvate (R00226, EC 2.2.1.6). Catalysed by acetolactate synthase I/III small subunit: ilvN (ABC766_12825).
2) (S)-2-Acetolactate <=> 3-Hydroxy-3-methyl-2-oxobutanoic acid (R05071, EC 1.1.1.86). Catalysed by ketol-acid reductoisomerase: ilvC (ABC766_12800).
3) 3-Hydroxy-3-methyl-2-oxobutanoic acid => (R)-2,3-Dihydroxy-3-methylbutanoate. (R)-2,3-Dihydroxy-3-methylbutanoate + NADP+ <=> 3-Hydroxy-3-methyl-2-oxobutanoic acid + NADPH + H+ (R04440, EC 1.1.1.86). Catalysed by ketol-acid reductoisomerase: ilvC.
  Alternative to steps 2-3: (S)-2-Acetolactate => (R)-2,3-Dihydroxy-3-methylbutanoate. (R)-2,3-Dihydroxy-3-methylbutanoate + NADP+ <=> (S)-2-Acetolactate + NADPH + H+ (R04439, EC 1.1.1.86). Catalysed by ketol-acid reductoisomerase: ilvC.
4) (R)-2,3-Dihydroxy-3-methylbutanoate => 3-Methyl-2-oxobutanoic acid. (R)-2,3-Dihydroxy-3-methylbutanoate <=> 3-Methyl-2-oxobutanoic acid + H2O (R04441, EC 4.2.1.9). Catalysed by dihydroxy-acid dehydratase: ilvD (ABC766_08330), ilvD (ABC766_25690), ilvD (ABC766_26070).
5) 3-Methyl-2-oxobutanoic acid <=> L-Valine. Reaction R01214.
6) New starting compound: 2-Oxobutanoate => (S)-2-Aceto-2-hydroxybutanoate. Pyruvate + 2-Oxobutanoate <=> (S)-2-Aceto-2-hydroxybutanoate + CO2 (R08648, EC 2.2.1.6). Catalysed by acetolactate synthase I/III small subunit: ilvN.
7) (S)-2-Aceto-2-hydroxybutanoate <=> (R)-3-Hydroxy-3-methyl-2-oxopentanoate (R05069, EC 1.1.1.86). Catalysed by ketol-acid reductoisomerase: ilvC.
8) (R)-3-Hydroxy-3-methyl-2-oxopentanoate => (R)-2,3-Dihydroxy-3-methylpentanoate. (R)-2,3-Dihydroxy-3-methylpentanoate + NADP+ <=> (R)-3-Hydroxy-3-methyl-2-oxopentanoate + NADPH + H+ (R05068, EC 1.1.1.86). Catalysed by ketol-acid reductoisomerase: ilvC.
9) (R)-2,3-Dihydroxy-3-methylpentanoate => (S)-3-Methyl-2-oxopentanoic acid. (R)-2,3-Dihydroxy-3-methylpentanoate <=> (S)-3-Methyl-2-oxopentanoic acid + H2O (R05070, EC 4.2.1.9). Catalysed by dihydroxy-acid dehydratase: ilvD.
10) (S)-3-Methyl-2-oxopentanoic acid <=> L-Isoleucine. Reaction R02199.

Histidine biosynthesis, PRPP => histidine (module M00026, complete in this genome):
1) 5-Phospho-alpha-D-ribose 1-diphosphate => 1-(5-Phospho-D-ribosyl)-ATP. 1-(5-Phospho-D-ribosyl)-ATP + Diphosphate <=> ATP + 5-Phospho-alpha-D-ribose 1-diphosphate (R01071, EC 2.4.2.17). Catalysed by ATP phosphoribosyltransferase: hisG (ABC766_17605).
2) 1-(5-Phospho-D-ribosyl)-ATP => Phosphoribosyl-AMP. 1-(5-Phospho-D-ribosyl)-ATP + H2O <=> Phosphoribosyl-AMP + Diphosphate (R04035, EC 3.6.1.31). Catalysed by phosphoribosyl-ATP pyrophosphohydrolase: ABC766_04045, hisE (ABC766_32735).
3) Phosphoribosyl-AMP => 5-(5-Phospho-D-ribosylaminoformimino)-1-(5-phosphoribosyl)-imidazole-4-carboxamide. Phosphoribosyl-AMP + H2O <=> 5-(5-Phospho-D-ribosylaminoformimino)-1-(5-phosphoribosyl)-imidazole-4-carboxamide (R04037, EC 3.5.4.19). Catalysed by phosphoribosyl-AMP cyclohydrolase: hisI (ABC766_15295).
4) 5-(5-Phospho-D-ribosylaminoformimino)-1-(5-phosphoribosyl)-imidazole-4-carboxamide <=> N-(5'-Phospho-D-1'-ribulosylformimino)-5-amino-1-(5''-phospho-D-ribosyl)-4-imidazolecarboxamide (R04640, EC 5.3.1.16). Catalysed by phosphoribosylformimino-5-aminoimidazole carboxamide ribotide isomerase: hisA (ABC766_06930).
5) N-(5'-Phospho-D-1'-ribulosylformimino)-5-amino-1-(5''-phospho-D-ribosyl)-4-imidazolecarboxamide => D-erythro-1-(Imidazol-4-yl)glycerol 3-phosphate. N-(5'-Phospho-D-1'-ribulosylformimino)-5-amino-1-(5''-phospho-D-ribosyl)-4-imidazolecarboxamide + L-Glutamine <=> D-erythro-1-(Imidazol-4-yl)glycerol 3-phosphate + 1-(5'-Phosphoribosyl)-5-amino-4-imidazolecarboxamide + L-Glutamate (R04558, EC 4.3.2.10). Catalysed by imidazole glycerol-phosphate synthase subunit HisF: hisF (ABC766_06925); imidazole glycerol-phosphate synthase subunit HisH: hisH (ABC766_06935).
6) D-erythro-1-(Imidazol-4-yl)glycerol 3-phosphate => 3-(Imidazol-4-yl)-2-oxopropyl phosphate. D-erythro-1-(Imidazol-4-yl)glycerol 3-phosphate <=> 3-(Imidazol-4-yl)-2-oxopropyl phosphate + H2O (R03457, EC 4.2.1.19). Catalysed by imidazoleglycerol-phosphate dehydratase: hisB (ABC766_06945).
7) 3-(Imidazol-4-yl)-2-oxopropyl phosphate => L-Histidinol phosphate. Reaction R03243.
8) L-Histidinol phosphate => L-Histidinol. Reaction R03013.
9) L-Histidinol => L-Histidinal. L-Histidinol + NAD+ <=> L-Histidinal + NADH + H+ (R03012, EC 1.1.1.23). Catalysed by histidinol dehydrogenase: hisD (ABC766_21775).
10) L-Histidinal => L-Histidine. L-Histidinal + H2O + NAD+ <=> L-Histidine + NADH + H+ (R01163, EC 1.1.1.23). Catalysed by histidinol dehydrogenase: hisD.

Lysine biosynthesis, succinyl-DAP pathway, aspartate => lysine (module M00016, complete in this genome):
1) L-Aspartate => 4-Phospho-L-aspartate. Reaction R00480.
2) 4-Phospho-L-aspartate => L-Aspartate 4-semialdehyde. Reaction R02291.
3) L-Aspartate 4-semialdehyde => (2S,4S)-4-Hydroxy-2,3,4,5-tetrahydrodipicolinate. Reaction R10147.
4) (2S,4S)-4-Hydroxy-2,3,4,5-tetrahydrodipicolinate => 2,3,4,5-Tetrahydrodipicolinate. 2,3,4,5-Tetrahydrodipicolinate + NAD+ + H2O <=> (2S,4S)-4-Hydroxy-2,3,4,5-tetrahydrodipicolinate + NADH + H+ (R04198, EC 1.17.1.8). Catalysed by 4-hydroxy-tetrahydrodipicolinate reductase: dapB (ABC766_10405). Alternatively: 2,3,4,5-Tetrahydrodipicolinate + NADP+ + H2O <=> (2S,4S)-4-Hydroxy-2,3,4,5-tetrahydrodipicolinate + NADPH + H+ (R04199, EC 1.17.1.8). Catalysed by 4-hydroxy-tetrahydrodipicolinate reductase: dapB.
5) 2,3,4,5-Tetrahydrodipicolinate => N-Succinyl-2-L-amino-6-oxoheptanedioate. Succinyl-CoA + 2,3,4,5-Tetrahydrodipicolinate + H2O <=> CoA + N-Succinyl-2-L-amino-6-oxoheptanedioate (R04365, EC 2.3.1.117). Catalysed by 2,3,4,5-tetrahydropyridine-2,6-dicarboxylate N-succinyltransferase: dapD (ABC766_18215).
6) N-Succinyl-2-L-amino-6-oxoheptanedioate => N-Succinyl-LL-2,6-diaminoheptanedioate. Reaction R04475.
7) N-Succinyl-LL-2,6-diaminoheptanedioate => LL-2,6-Diaminoheptanedioate. N-Succinyl-LL-2,6-diaminoheptanedioate + H2O <=> Succinate + LL-2,6-Diaminoheptanedioate (R02734, EC 3.5.1.18). Catalysed by succinyl-diaminopimelate desuccinylase: dapE (ABC766_23745).
8) LL-2,6-Diaminoheptanedioate <=> meso-2,6-Diaminoheptanedioate (R02735, EC 5.1.1.7). Catalysed by diaminopimelate epimerase: dapF (ABC766_12760).
9) meso-2,6-Diaminoheptanedioate => L-Lysine. meso-2,6-Diaminoheptanedioate <=> L-Lysine + CO2 (R00451, EC 4.1.1.20). Catalysed by diaminopimelate decarboxylase: lysA (ABC766_18885).

Shikimate pathway, phosphoenolpyruvate + erythrose-4P => chorismate (module M00022, complete in this genome):
1) Phosphoenolpyruvate + D-Erythrose 4-phosphate => 2-Dehydro-3-deoxy-D-arabino-heptonate 7-phosphate. Phosphoenolpyruvate + D-Erythrose 4-phosphate + H2O <=> 2-Dehydro-3-deoxy-D-arabino-heptonate 7-phosphate + Orthophosphate (R01826, EC 2.5.1.54). Catalysed by 3-deoxy-7-phosphoheptulonate synthase: ABC766_26825.
2) 2-Dehydro-3-deoxy-D-arabino-heptonate 7-phosphate => 3-Dehydroquinate. 2-Dehydro-3-deoxy-D-arabino-heptonate 7-phosphate <=> 3-Dehydroquinate + Orthophosphate (R03083, EC 4.2.3.4). Catalysed by 3-dehydroquinate synthase: aroB (ABC766_05840).
3) 3-Dehydroquinate => 3-Dehydroshikimate. 3-Dehydroquinate <=> 3-Dehydroshikimate + H2O (R03084, EC 4.2.1.10). Catalysed by 3-dehydroquinate dehydratase II: aroQ (ABC766_12850).
4) 3-Dehydroshikimate => Shikimate. Reaction R02413.
5) Shikimate => Shikimate 3-phosphate. Reaction R02412.
6) Shikimate 3-phosphate => 5-O-(1-Carboxyvinyl)-3-phosphoshikimate. Phosphoenolpyruvate + Shikimate 3-phosphate <=> Orthophosphate + 5-O-(1-Carboxyvinyl)-3-phosphoshikimate (R03460, EC 2.5.1.19). Catalysed by 3-phosphoshikimate 1-carboxyvinyltransferase: aroA (ABC766_11345).
7) 5-O-(1-Carboxyvinyl)-3-phosphoshikimate => Chorismate. 5-O-(1-Carboxyvinyl)-3-phosphoshikimate <=> Chorismate + Orthophosphate (R01714, EC 4.2.3.5). Catalysed by chorismate synthase: aroC (ABC766_26515).

Glycolysis, core module involving three-carbon compounds (module M00002, complete in this genome):
1) Glycerone phosphate <=> D-Glyceraldehyde 3-phosphate. D-Glyceraldehyde 3-phosphate <=> Glycerone phosphate (R01015, EC 5.3.1.1). Catalysed by triosephosphate isomerase (TIM): tpiA (ABC766_23980).
2) D-Glyceraldehyde 3-phosphate <=> 3-Phospho-D-glyceroyl phosphate. D-Glyceraldehyde 3-phosphate + Orthophosphate + NAD+ <=> 3-Phospho-D-glyceroyl phosphate + NADH + H+ (R01061, EC 1.2.1.12). Catalysed by glyceraldehyde 3-phosphate dehydrogenase (phosphorylating): gap (ABC766_09890).
3) 3-Phospho-D-glyceroyl phosphate <=> 3-Phospho-D-glycerate. Reaction R01512.
4) 3-Phospho-D-glycerate <=> 2-Phospho-D-glycerate. 2-Phospho-D-glycerate <=> 3-Phospho-D-glycerate (R01518, EC 5.4.2.12). Catalysed by 2,3-bisphosphoglycerate-independent phosphoglycerate mutase: gpmI (ABC766_15615), gpmI (ABC766_33020).
5) 2-Phospho-D-glycerate <=> Phosphoenolpyruvate. 2-Phospho-D-glycerate <=> Phosphoenolpyruvate + H2O (R00658, EC 4.2.1.11). Catalysed by enolase 1/2/3: eno (ABC766_04170).
6) Phosphoenolpyruvate => Pyruvate. ATP + Pyruvate <=> ADP + Phosphoenolpyruvate (R00200, EC 2.7.1.40). Catalysed by pyruvate kinase: pyk (ABC766_10050), pyk (ABC766_22555).

Tryptophan biosynthesis, chorismate => tryptophan (module M00023, complete in this genome):
1) Chorismate => Anthranilate. Chorismate + Ammonia <=> Anthranilate + Pyruvate + H2O (R00985, EC 4.1.3.27). Catalysed by anthranilate synthase component I: trpE (ABC766_23990). Alternatively: Chorismate + L-Glutamine <=> Anthranilate + Pyruvate + L-Glutamate (R00986, EC 4.1.3.27). Catalysed by anthranilate synthase component I: trpE.
2) Anthranilate => N-(5-Phospho-D-ribosyl)anthranilate. Reaction R01073.
3) N-(5-Phospho-D-ribosyl)anthranilate => 1-(2-Carboxyphenylamino)-1-deoxy-D-ribulose 5-phosphate. Reaction R03509.
4) 1-(2-Carboxyphenylamino)-1-deoxy-D-ribulose 5-phosphate => Indoleglycerol phosphate. 1-(2-Carboxyphenylamino)-1-deoxy-D-ribulose 5-phosphate <=> Indoleglycerol phosphate + CO2 + H2O (R03508, EC 4.1.1.48). Catalysed by indole-3-glycerol phosphate synthase: trpC (ABC766_24005).
5) Indoleglycerol phosphate => L-Tryptophan. L-Serine + Indoleglycerol phosphate <=> L-Tryptophan + D-Glyceraldehyde 3-phosphate + H2O (R02722, EC 4.2.1.20). Catalysed by tryptophan synthase alpha chain: trpA (ABC766_22430).

Ornithine biosynthesis, glutamate => ornithine (module M00028, complete in this genome):
1) L-Glutamate => N-Acetyl-L-glutamate. Reaction R00259.
2) N-Acetyl-L-glutamate => N-Acetyl-L-glutamate 5-phosphate. ATP + N-Acetyl-L-glutamate <=> ADP + N-Acetyl-L-glutamate 5-phosphate (R02649, EC 2.7.2.8). Catalysed by acetylglutamate kinase: argB (ABC766_04320).
3) N-Acetyl-L-glutamate 5-phosphate => N-Acetyl-L-glutamate 5-semialdehyde. N-Acetyl-L-glutamate 5-semialdehyde + Orthophosphate + NADP+ <=> N-Acetyl-L-glutamate 5-phosphate + NADPH + H+ (R03443, EC 1.2.1.38). Catalysed by N-acetyl-gamma-glutamyl-phosphate reductase: argC (ABC766_03215).
4) N-Acetyl-L-glutamate 5-semialdehyde => N-Acetylornithine. Reaction R02283.
5) N-Acetylornithine => L-Ornithine. N-Acetylornithine + H2O <=> Acetate + L-Ornithine (R00669, EC 3.5.1.16). Catalysed by acetylornithine deacetylase: ABC766_03690.

Citrate cycle, first carbon oxidation, oxaloacetate => 2-oxoglutarate (module M00010, complete in this genome):
1) Oxaloacetate + Acetyl-CoA => Citrate. Citrate + CoA <=> Acetyl-CoA + H2O + Oxaloacetate (R00351, EC 2.3.3.1). Catalysed by citrate synthase: gltA (ABC766_30235).
2) Citrate => Isocitrate. Citrate <=> cis-Aconitate + H2O (R01325, EC 4.2.1.3). Catalysed by aconitate hydratase A / 2-methylisocitrate dehydratase: acnA (ABC766_21435). Then: Isocitrate <=> cis-Aconitate + H2O (R01900, EC 4.2.1.3). Catalysed by aconitate hydratase A / 2-methylisocitrate dehydratase: acnA. Alternatively: Citrate <=> Isocitrate (R01324, EC 4.2.1.3). Catalysed by aconitate hydratase A / 2-methylisocitrate dehydratase: acnA.
3) Isocitrate => 2-Oxoglutarate. Isocitrate + NADP+ <=> Oxalosuccinate + NADPH + H+ (R01899, EC 1.1.1.42). Catalysed by isocitrate dehydrogenase: ABC766_10995. Then: Oxalosuccinate <=> 2-Oxoglutarate + CO2 (R00268, EC 1.1.1.42). Catalysed by isocitrate dehydrogenase: ABC766_10995. Alternatively: Isocitrate + NADP+ <=> 2-Oxoglutarate + CO2 + NADPH + H+ (R00267, EC 1.1.1.42). Catalysed by isocitrate dehydrogenase: ABC766_10995.

Proline biosynthesis, glutamate => proline (module M00015, complete in this genome):
1) L-Glutamate => L-Glutamyl 5-phosphate. ATP + L-Glutamate <=> ADP + L-Glutamyl 5-phosphate (R00239, EC 2.7.2.11). Catalysed by glutamate 5-kinase: proB (ABC766_10460).
2) L-Glutamyl 5-phosphate => L-Glutamate 5-semialdehyde. Reaction R03313.
3) L-Glutamate 5-semialdehyde => (S)-1-Pyrroline-5-carboxylate. L-Glutamate 5-semialdehyde <=> (S)-1-Pyrroline-5-carboxylate + H2O (R03314). Non-enzymatic.
4) (S)-1-Pyrroline-5-carboxylate => L-Proline. L-Proline + NADP+ <=> (S)-1-Pyrroline-5-carboxylate + NADPH + H+ (R01251, EC 1.5.1.2). Catalysed by pyrroline-5-carboxylate reductase: proC (ABC766_14155).

Methionine biosynthesis, aspartate => homoserine => methionine (module M00017, partly present):
1) L-Aspartate => 4-Phospho-L-aspartate. Reaction R00480.
2) 4-Phospho-L-aspartate => L-Aspartate 4-semialdehyde. Reaction R02291.
3) L-Aspartate 4-semialdehyde => L-Homoserine. Reaction R01773 or R01775.
4) L-Homoserine => O-Succinyl-L-homoserine. Succinyl-CoA + L-Homoserine <=> CoA + O-Succinyl-L-homoserine (R01777, EC 2.3.1.46). Catalysed by homoserine O-acetyltransferase/O-succinyltransferase: ABC766_14845.
5) O-Succinyl-L-homoserine => L-Cystathionine. O-Succinyl-L-homoserine + L-Cysteine <=> L-Cystathionine + Succinate (R03260, EC 2.5.1.48). Catalysed by cystathionine gamma-synthase: ABC766_13370.
6) From the product of step 3: L-Homoserine => O-Phospho-L-homoserine. ATP + L-Homoserine <=> ADP + O-Phospho-L-homoserine (R01771, EC 2.7.1.39). Catalysed by homoserine kinase type II: ABC766_17455.
7) O-Phospho-L-homoserine => L-Cystathionine. Reaction R13363.
8) L-Cystathionine => L-Homocysteine. L-Cystathionine + H2O <=> L-Homocysteine + Ammonia + Pyruvate (R01286, EC 4.4.1.13). Catalysed by cysteine-S-conjugate beta-lyase: metC (ABC766_29000).
9) L-Homocysteine => L-Methionine. 5-Methyltetrahydrofolate + L-Homocysteine <=> Tetrahydrofolate + L-Methionine (R00946, EC 2.1.1.13). Catalysed by 5-methyltetrahydrofolate--homocysteine methyltransferase: metH (ABC766_29220).

Isoleucine biosynthesis, pyruvate => 2-oxobutanoate (module M00535, partly present):
1) Pyruvate => (R)-2-Methylmalate. Reaction R07399.
2) (R)-2-Methylmalate => 2-Methylmaleate. (R)-2-Methylmalate <=> 2-Methylmaleate + H2O (R03896, EC 4.2.1.35). Catalysed by 3-isopropylmalate/(R)-2-methylmalate dehydratase large subunit: leuC (ABC766_05375); 3-isopropylmalate/(R)-2-methylmalate dehydratase small subunit: leuD (ABC766_04275).
3) 2-Methylmaleate => D-erythro-3-Methylmalate. 2-Methylmaleate + H2O <=> D-erythro-3-Methylmalate (R03898, EC 4.2.1.35). Catalysed by 3-isopropylmalate/(R)-2-methylmalate dehydratase large subunit: leuC; 3-isopropylmalate/(R)-2-methylmalate dehydratase small subunit: leuD.
4) D-erythro-3-Methylmalate => 2-Oxobutanoate. 2-Oxobutanoate + CO2 + NADH + H+ <=> D-erythro-3-Methylmalate + NAD+ (R00994, EC 1.1.1.85). Catalysed by 3-isopropylmalate dehydrogenase: leuB (ABC766_26950).

Further reactions:
  N-Acetyl-L-citrulline => L-Citrulline. N-Acetyl-L-citrulline + H2O <=> Acetate + L-Citrulline (R09107, EC 3.5.1.16). Catalysed by acetylornithine deacetylase: ABC766_03690.
  L-Threonine => 2-Oxobutanoate. L-Threonine <=> 2-Oxobutanoate + Ammonia (R00996, EC 4.3.1.19). Catalysed by threonine dehydratase: ilvA (ABC766_06110).
  L-Methionine => S-Adenosyl-L-methionine. Orthophosphate + Diphosphate + S-Adenosyl-L-methionine <=> ATP + L-Methionine + H2O (R00177, EC 2.5.1.6). Catalysed by S-adenosylmethionine synthetase: metK (ABC766_16430).
  Carbamoyl phosphate + L-Ornithine => L-Citrulline. Carbamoyl phosphate + L-Ornithine <=> Orthophosphate + L-Citrulline (R01398, EC 2.1.3.3). Catalysed by ornithine carbamoyltransferase: argF (ABC766_28225).
  L-Arginine => L-Ornithine + Urea. L-Arginine + H2O <=> L-Ornithine + Urea (R00551, EC 3.5.3.1). Catalysed by arginase: rocF (ABC766_27030).
  D-Xylulose 5-phosphate <=> D-Ribulose 5-phosphate. D-Ribulose 5-phosphate <=> D-Xylulose 5-phosphate (R01529, EC 5.1.3.1). Catalysed by ribulose-phosphate 3-epimerase: rpe (ABC766_21545).
  D-Ribulose 5-phosphate <=> D-Ribose 5-phosphate. D-Ribose 5-phosphate <=> D-Ribulose 5-phosphate (R01056, EC 5.3.1.6). Catalysed by ribose 5-phosphate isomerase A: rpiA (ABC766_26800).
  D-Fructose 1,6-bisphosphate <=> D-Glyceraldehyde 3-phosphate. D-Fructose 1,6-bisphosphate <=> Glycerone phosphate + D-Glyceraldehyde 3-phosphate (R01068, EC 4.1.2.13). Catalysed by fructose-bisphosphate aldolase, class II: fba (ABC766_09910).
  O-Phospho-L-serine => L-Serine. O-Phospho-L-serine + H2O <=> L-Serine + Orthophosphate (R00582, EC 3.1.3.3). Catalysed by phosphoserine phosphatase: serB (ABC766_15890).
  L-Serine => O-Acetyl-L-serine. L-Serine + Acetyl-CoA <=> O-Acetyl-L-serine + CoA (R00586, EC 2.3.1.30). Catalysed by serine O-acetyltransferase: ABC766_12030.
  3-Methyl-2-oxobutanoic acid => alpha-Isopropylmalate. alpha-Isopropylmalate + CoA <=> Acetyl-CoA + 3-Methyl-2-oxobutanoic acid + H2O (R01213, EC 2.3.3.13). Catalysed by 2-isopropylmalate synthase: ABC766_26965.
  alpha-Isopropylmalate => (2R,3S)-3-Isopropylmalate. (2R,3S)-3-Isopropylmalate <=> alpha-Isopropylmalate (R10170, EC 4.2.1.33). Catalysed by 3-isopropylmalate/(R)-2-methylmalate dehydratase large subunit: leuC; 3-isopropylmalate/(R)-2-methylmalate dehydratase small subunit: leuD.
  (2R,3S)-3-Isopropylmalate => 4-Methyl-2-oxopentanoate. (2R,3S)-3-Isopropylmalate + NAD+ <=> 4-Methyl-2-oxopentanoate + CO2 + NADH + H+ (R10052, EC 1.1.1.85). Catalysed by 3-isopropylmalate dehydrogenase: leuB.
  L-Glutamine => L-Glutamate. 2 L-Glutamate + NADP+ <=> L-Glutamine + 2-Oxoglutarate + NADPH + H+ (R00114, EC 1.4.1.13). Catalysed by glutamate synthase (NADPH) large chain: gltB (ABC766_10805).
  Glycine <=> L-Serine. 5,10-Methylenetetrahydrofolate + Glycine + H2O <=> Tetrahydrofolate + L-Serine (R00945, EC 2.1.2.1). Catalysed by glycine hydroxymethyltransferase: glyA (ABC766_19585).
  L-Serine => Pyruvate. L-Serine <=> Pyruvate + Ammonia (R00220, EC 4.3.1.19). Catalysed by threonine dehydratase: ilvA.
  (S)-1-Pyrroline-5-carboxylate => L-Proline. L-Proline + NAD+ <=> (S)-1-Pyrroline-5-carboxylate + NADH + H+ (R01248, EC 1.5.1.2). Catalysed by pyrroline-5-carboxylate reductase: proC.
  L-Histidinol => L-Histidine. L-Histidinol + 2 NAD+ + H2O <=> L-Histidine + 2 NADH + 2 H+ (R01158, EC 1.1.1.23). Catalysed by histidinol dehydrogenase: hisD.

Modules complete in this genome:
  Valine/isoleucine biosynthesis, pyruvate => valine / 2-oxobutanoate => isoleucine (M00019)
  Cysteine biosynthesis, serine => cysteine (M00021)
  Shikimate pathway, phosphoenolpyruvate + erythrose-4P => chorismate (M00022)
  Tryptophan biosynthesis, chorismate => tryptophan (M00023)
  Histidine biosynthesis, PRPP => histidine (M00026)
  Ornithine biosynthesis, glutamate => ornithine (M00028)
  Citrate cycle, first carbon oxidation, oxaloacetate => 2-oxoglutarate (M00010)
  Glycolysis, core module involving three-carbon compounds (M00002)
  Pentose phosphate pathway, non-oxidative phase, fructose-6P => ribose-5P (M00007)
  Proline biosynthesis, glutamate => proline (M00015)
  Lysine biosynthesis, succinyl-DAP pathway, aspartate => lysine (M00016)
  Isoleucine biosynthesis, threonine => 2-oxobutanoate => isoleucine (M00570)
  Leucine biosynthesis, 2-oxoisovalerate => 2-oxoisocaproate (M00432)
